One subsystem of AGORA2 Thermus scotoductus DSM 8553, a genome-scale metabolic model of Thermus scotoductus DSM 8553, version 2.01: 9 reactions and 8 genes.

- N-Acetyl-D-glucosamine 1-phosphate + H+ + UTP -> Diphosphate + UDP-N-acetyl-alpha-D-glucosamine(2-) in the cytosol. UDP-N-Acetylglucosamine Diphosphorylase (EC 2.7.7.23), encoded by glmU and glmU.
- UDP-N-acetyl-alpha-D-glucosamine(2-) <-> UDP-N-acetyl-D-mannosamine in the cytosol. UDP-N-acetylglucosamine 2-epimerase (EC 5.1.3.14), encoded by wecB.
- UDP-N-acetyl-D-mannosamine + Undecaprenyl diphospho N-acetyl-glucosamine <-> N-Acetyl-beta-D-mannosaminyl-1,4-N-acetyl-D- glucosaminyldiphosphoundecaprenol + H+ + UDP in the cytosol. beta-1,4-N-acetylmannosaminyltransferase (EC 2.4.1.187), encoded by F604_RS0108305.
- H2O + UDP-N-acetyl-alpha-D-glucosamine(2-) <-> N-acetyl-D-mannosamine + H+ + UDP in the cytosol. UDP-N-acetyl-D-glucosamine 2-epimerase (Hydrolysis) (EC 3.2.1.183, 5.1.3.14, 5.1.3.7), encoded by wecB.
- UDP-N-acetyl-alpha-D-glucosamine(2-) <-> UDP-N-acetyl-D-galactosamine(2-) in the cytosol. UDP-N-Acetylglucosamine 4-Epimerase (EC 5.1.3.7), encoded by F604_RS0103905.
- Phosphoenolpyruvate + UDP-N-acetyl-alpha-D-glucosamine(2-) <-> phosphate + UDP-N-acetyl-3-O-(1-carboxyvinyl)-D-glucosamine in the cytosol. UDP-N-acetylglucosamine 1-carboxyvinyltransferase (EC 2.5.1.7), encoded by murA.
- UDP-D-galactose(2-) -> UDP-D-galacto-1,4-furanose in the cytosol. UDPgalactopyranose mutase (EC 5.4.99.9), encoded by glf.
- D-Glucosamine 6-phosphate + H2O -> D-Fructose 6-phosphate + Ammonium in the cytosol. Glucosamine-6-Phosphate Deaminase (EC 3.5.99.6), encoded by F604_RS0102635.
- D-Fructose 6-phosphate + L-glutamine -> D-Glucosamine 6-phosphate + L-glutamate in the cytosol. Glutamine-Fructose-6-Phosphate Transaminase (EC 2.6.1.16), encoded by glmS.

Genes: F604_RS0102635, glmS, F604_RS0108305, wecB, F604_RS0103905, murA, glmU, glf

Subsystem: Aminosugar metabolism